1496.17314.PATRIC.KEGGprot.bhi (csbl/cdifficile_diet_interactions): fatty acid beta-oxidation II (peroxisome)
Organism: an organism or community that the file does not name
3 reactions and 6 genes.
The model file names no subsystems; reactions are grouped by the subsystem or pathway that their identifiers have in BiGG, VMH, KEGG or MetaCyc, so a group may be only a fragment of its pathway.
Identifiers like acac:EYQ97_00785 are KEGG genes, often of other species, which seem to stand in for this genome's matching genes.

1. Acyl-Coa Oxidase (rxn35693_c), EC 1.3.3.6
   Hexanoyl-CoA + O2 -> (2E)-Hexenoyl-CoA + H2O2  (cytosol)
   Genes: acac:EYQ97_00785 or fnu:FN1424 or ctc:CTC_01387 or cdf:CD630_10540 or psyt:DSAG12_01122 or nth:Nther_1881

2. Acyl-Coa Oxidase (rxn35692_c), EC 1.3.3.6
   Myristoyl-CoA + O2 -> (2E)-Tetradecenoyl-CoA + H2O2  (cytosol)
   Genes: psyt:DSAG12_01122

3. Acyl-Coa Oxidase (rxn35691_c), EC 1.3.3.6
   O2 + Palmitoyl-CoA -> (2E)-Hexadecenoyl-CoA + H2O2  (cytosol)
   Genes: psyt:DSAG12_01122

Genes: acac:EYQ97_00785, fnu:FN1424, ctc:CTC_01387, cdf:CD630_10540, psyt:DSAG12_01122, nth:Nther_1881